Metabolism of xenobiotics by cytochrome P450 in Homo sapiens
Subsystem of RPMI_8226 (SysBioChalmers/EnzymeConstrained_humanModels), a genome-scale metabolic model of Homo sapiens. It holds 61 reactions and 34 genes.

1. HMR_6992, EC 1.14.14.1
   benzo[a]pyrene + H+ + NADPH + O2 => benzo[a]pyrene-9,10-oxide + H2O + NADP+  (cytosol)
   Genes: CYP1A1 or CYP3A7-CYP3A51P

2. HMR_6993, EC 1.14.14.1
   benzo[a]pyrene + H+ + NADPH + O2 => benzo[a]pyrene-7,8-oxide + H2O + NADP+  (cytosol)
   Genes: CYP1A1 or CYP3A7-CYP3A51P

3. HMR_6996, EC 3.3.2.9
   benzo[a]pyrene-7,8-oxide + H2O <=> benzo[a]pyrene-7,8-diol  (cytosol)
   Genes: EPHX1

4. HMR_6998, EC 2.5.1.18
   benzo[a]pyrene-7,8-diol + GSH + H+ => 7,8-dihydro-7-hydroxy-8-S-glutathionyl-benzo[a]pyrene + H2O  (cytosol)
   Genes: MGST1 or GSTP1 or MGST2 or GSTM1 or MGST3 or GSTO1 or GSTM4 or GSTA4 or GSTK1

5. HMR_6999, EC 1.14.14.1
   benzo[a]pyrene-7,8-diol + H+ + NADPH + O2 => benzo[a]pyrene-7,8-dihydrodiol-9,10-oxide + H2O + NADP+  (cytosol)
   Genes: CYP1A1 or CYP3A7-CYP3A51P

6. HMR_6994, EC 1.14.14.1
   benzo[a]pyrene + H+ + NADPH + O2 => benzo[a]pyrene-4,5-oxide + H2O + NADP+  (cytosol)
   Genes: CYP1A1 or CYP3A7-CYP3A51P

7. HMR_6995, EC 2.5.1.18
   4,5-dihydro-4-hydroxy-5-S-glutathionyl-benzo[a]pyrene <=> benzo[a]pyrene-4,5-oxide + GSH + H+  (cytosol)
   Genes: MGST1 or GSTP1 or MGST2 or GSTM1 or MGST3 or GSTO1 or GSTM4 or GSTA4 or GSTK1

8. HMR_7003, EC 2.5.1.18
   (1R,2S)-naphthalene 1,2-oxide + GSH => (1R)-hydroxy-(2R)-glutathionyl-1,2-dihydronaphthalene + H+  (cytosol)
   Genes: MGST1 or GSTP1 or MGST2 or GSTM1 or MGST3 or GSTO1 or GSTM4 or GSTA4 or GSTK1

9. HMR_7013, EC 2.5.1.18
   (1S,2R)-naphthalene 1,2-oxide + GSH => (1S)-hydroxy-(2S)-glutathionyl-1,2-dihydronaphthalene + H+  (cytosol)
   Genes: MGST1 or GSTP1 or MGST2 or GSTM1 or MGST3 or GSTO1 or GSTM4 or GSTA4 or GSTK1

10. HMR_7022, EC 2.5.1.18
   aflatoxin B1-exo-8,9-epoxide + GSH + H+ => aflatoxin B1-exo-8,9-epoxide-GSH  (cytosol)
   Genes: MGST1 or GSTP1 or MGST2 or GSTM1 or MGST3 or GSTO1 or GSTM4 or GSTA4 or GSTK1

11. HMR_7029, EC 2.5.1.18
   GSH + trichloroethene => hydrochloride + S-(1,2-dichlorovinyl)glutathione  (cytosol)
   Genes: MGST1 or GSTP1 or MGST2 or GSTM1 or MGST3 or GSTO1 or GSTM4 or GSTA4 or GSTK1

12. HMR_7041, EC 2.5.1.18
   bromobenzene-3,4-oxide + GSH + H+ => 3,4-dihydro-3-hydroxy-4-S-glutathionyl bromobenzene  (cytosol)
   Genes: MGST1 or GSTP1 or MGST2 or GSTM1 or MGST3 or GSTO1 or GSTM4 or GSTA4 or GSTK1

13. HMR_7050, EC 2.5.1.18
   bromobenzene-2,3-oxide + GSH + H+ => 2,3-dihydro-2-S-glutathionyl-3-hydroxy bromobenzene  (cytosol)
   Genes: MGST1 or GSTP1 or MGST2 or GSTM1 or MGST3 or GSTO1 or GSTM4 or GSTA4 or GSTK1

14. HMR_7079, EC 2.5.1.18
   1-nitronaphthalene-5,6-oxide + GSH + H+ => 1-nitro-5-hydroxy-6-glutathionyl-5,6-dihydronaphthalene  (cytosol)
   Genes: MGST1 or GSTP1 or MGST2 or GSTM1 or MGST3 or GSTO1 or GSTM4 or GSTA4 or GSTK1

15. HMR_7080, EC 2.5.1.18
   1-nitronaphthalene-5,6-oxide + GSH + H+ => 1-nitro-5-glutathionyl-6-hydroxy-5,6-dihydronaphthalene  (cytosol)
   Genes: MGST1 or GSTP1 or MGST2 or GSTM1 or MGST3 or GSTO1 or GSTM4 or GSTA4 or GSTK1

16. HMR_7083, EC 2.5.1.18
   1-nitronaphthalene-7,8-oxide + GSH + H+ => 1-nitro-7-hydroxy-8-glutathionyl-7,8-dihydronaphthalene  (cytosol)
   Genes: MGST1 or GSTP1 or MGST2 or GSTM1 or MGST3 or GSTO1 or GSTM4 or GSTA4 or GSTK1

17. HMR_7084, EC 2.5.1.18
   1-nitronaphthalene-7,8-oxide + GSH + H+ => 1-nitro-7-glutathionyl-8-hydroxy-7,8-dihydronaphthalene  (cytosol)
   Genes: MGST1 or GSTP1 or MGST2 or GSTM1 or MGST3 or GSTO1 or GSTM4 or GSTA4 or GSTK1

18. HMR_7089, EC 2.5.1.18
   2,2-dichloroacetaldehyde + GSH + H+ => S-(2,2-dichloro-1-hydroxy)ethyl glutathione  (cytosol)
   Genes: MGST1 or GSTP1 or MGST2 or GSTM1 or MGST3 or GSTO1 or GSTM4 or GSTA4 or GSTK1

19. HMR_7100, EC 2.5.1.18
   2-bromoacetaldehyde + GSH => 2 H+ + hydrobromic acid + S-(formylmethyl)glutathione  (cytosol)
   Genes: MGST1 or GSTP1 or MGST2 or GSTM1 or MGST3 or GSTO1 or GSTM4 or GSTA4 or GSTK1

20. HMR_7103
   1,2-dibromoethane + GSH + H+ => glutathione episulfonium ion + 2 hydrobromic acid  (cytosol)
   Genes: MGST1 or GSTP1 or MGST2 or GSTM1 or MGST3 or GSTO1 or GSTM4 or GSTA4 or GSTK1

21. HMR_7001, EC 1.14.14.1
   H+ + NADPH + naphthalene + O2 => (1R,2S)-naphthalene 1,2-oxide + H2O + NADP+  (cytosol)
   Genes: CYP1A1 or CYP3A7-CYP3A51P

22. HMR_7004, EC 3.3.2.9
   (1R,2S)-naphthalene 1,2-oxide + H2O => 1,2-dihydronaphthalene-1,2-diol  (cytosol)
   Genes: EPHX1

23. HMR_7005, EC 1.3.1.20
   1,2-dihydronaphthalene-1,2-diol + NADP+ => H+ + NADPH + naphthalene-1,2-diol  (cytosol)
   Genes: AKR1C2 or AKR1C1 or AKR1C3

24. HMR_7002, EC 1.14.14.1
   H+ + NADPH + naphthalene + O2 => (1S,2R)-naphthalene 1,2-oxide + H2O + NADP+  (cytosol)
   Genes: CYP1A1 or CYP3A7-CYP3A51P

25. HMR_7014, EC 3.3.2.9
   (1S,2R)-naphthalene 1,2-oxide + H2O => 1,2-dihydronaphthalene-1,2-diol  (cytosol)
   Genes: EPHX1

26. HMR_7017, EC 1.14.14.1
   aflatoxin B1 + H+ + NADPH + O2 => aflatoxin Q1 + H2O + NADP+  (cytosol)
   Genes: CYP1A1

27. HMR_7019, EC 1.14.14.1
   aflatoxin M1 + H+ + NADPH + O2 <=> aflatoxin M1-8,9-epoxide + H2O + NADP+  (cytosol)
   Genes: CYP1A1

28. HMR_7021, EC 1.14.14.1
   aflatoxin B1 + H+ + NADPH + O2 => aflatoxin B1-exo-8,9-epoxide + H2O + NADP+  (cytosol)
   Genes: CYP1A1 or CYP3A7-CYP3A51P

29. HMR_7023, EC 3.3.2.9
   aflatoxin B1-exo-8,9-epoxide + H2O => aflatoxin B1 diol  (cytosol)
   Genes: EPHX1

30. HMR_7024
   aflatoxin B1 diol => aflatoxin B1 dialdehyde  (cytosol)

31. HMR_7025, EC 1.1.1.11
   aflatoxin B1 dialdehyde => 1,2,3,4-tetrahydro-alpha,7-dihydroxy-beta-(hydroxymethyl)-9-methoxy-3,4-dioxocyclopenta[c][1]benzopyran-6-propanal  (cytosol)
   Genes: AKR7A2

32. HMR_7026, EC 1.1.1.11
   1,2,3,4-tetrahydro-alpha,7-dihydroxy-beta-(hydroxymethyl)-9-methoxy-3,4-dioxocyclopenta[c][1]benzopyran-6-propanal => 6-[2,3-dihydroxy-1-(hydroxymethyl)propyl]-1,2-dihydro-7-hydroxy-9-methoxy-cyclopenta[c][1]benzopyran-3,4-dione  (cytosol)
   Genes: AKR7A2

33. HMR_7027, EC 1.1.1.11
   aflatoxin B1 dialdehyde => alpha-(1,2-dihydroxyethyl)-1,2,3,4-tetrahydro-7-hydroxy-9-methoxy-3,4-dioxocyclopenta[c][1]benzopyran-6-acetaldehyde  (cytosol)
   Genes: AKR7A2

34. HMR_7028, EC 1.1.1.11
   alpha-(1,2-dihydroxyethyl)-1,2,3,4-tetrahydro-7-hydroxy-9-methoxy-3,4-dioxocyclopenta[c][1]benzopyran-6-acetaldehyde => 6-[2,3-dihydroxy-1-(hydroxymethyl)propyl]-1,2-dihydro-7-hydroxy-9-methoxy-cyclopenta[c][1]benzopyran-3,4-dione  (cytosol)
   Genes: AKR7A2

35. HMR_7030, EC 1.14.14.1
   H+ + NADPH + O2 + trichloroethene => H2O + NADP+ + TAG epoxide  (cytosol)
   Genes: CYP1A1 or CYP3A7-CYP3A51P

36. HMR_7033, EC 1.14.14.1
   H+ + NADPH + O2 + trichloroethene => chloral + H2O + NADP+  (cytosol)
   Genes: CYP1A1 or CYP3A7-CYP3A51P

37. HMR_7034
   chloral + H2O => chloral hydrate  (cytosol)

38. HMR_7035, EC 1.2.1.5
   chloral hydrate + NAD+ => 2 H+ + NADH + trichloroacetate  (cytosol)
   Genes: ALDH3B1 or ALDH1A3

39. HMR_7038, EC 1.1.1.1
   chloral hydrate + H+ + NADH => H2O + NAD+ + trichloroethanol  (cytosol)
   Genes: ADH5

40. HMR_7036, EC 1.14.14.1
   H+ + 2 NADPH + 2 O2 + trichloroethanol => 3 H2O + 2 NADP+ + trichloroacetate  (cytosol)
   Genes: CYP1A1 or CYP3A7-CYP3A51P

41. HMR_7040, EC 1.14.14.1
   bromobenzene + H+ + NADPH + O2 => bromobenzene-3,4-oxide + H2O + NADP+  (cytosol)
   Genes: CYP1A1 or CYP3A7-CYP3A51P

42. HMR_7042, EC 3.3.2.9
   bromobenzene-3,4-oxide + H2O => bromobenzene-3,4-dihydrodiol  (cytosol)
   Genes: EPHX1

43. HMR_7048, EC 1.14.14.1
   bromobenzene + H+ + NADPH + O2 <=> bromobenzene-2,3-oxide + H2O + NADP+  (cytosol)
   Genes: CYP1A1 or CYP3A7-CYP3A51P

44. HMR_7052, EC 1.14.14.1
   7,12-dimethylbenz[a]anthracene + H+ + NADPH + O2 => 1a,11b-dihydro-4,9-dimethylbenz[a]anthra[3,4-b]oxirene + H2O + NADP+  (cytosol)
   Genes: CYP1B1

45. HMR_7055, EC 3.3.2.9
   1a,11b-dihydro-4,9-dimethylbenz[a]anthra[3,4-b]oxirene + H2O => trans-3,4-dihydro-3,4-dihydroxy-7,12-dimethylbenz[a]anthracene  (cytosol)
   Genes: EPHX1

46. HMR_7056, EC 1.14.14.1
   H+ + NADPH + O2 + trans-3,4-dihydro-3,4-dihydroxy-7,12-dimethylbenz[a]anthracene => (1aalpha,2beta,3alpha,11calpha)-1a,2,3,11c-tetrahydro-6,11-dimethylbenzo[6,7]phenanthro[3,4-b]oxirene-2,3-diol + H2O + NADP+  (cytosol)
   Genes: CYP1A1 or CYP3A7-CYP3A51P

47. HMR_7053, EC 1.14.14.1
   7,12-dimethylbenz[a]anthracene + H+ + NADPH + O2 => 7-hydroxymethyl-12-methylbenz[a]anthracene + H2O + NADP+  (cytosol)
   Genes: CYP1A1

48. HMR_7054, EC 1.14.14.1
   7,12-dimethylbenz[a]anthracene + H+ + NADPH + O2 => 7,12-dimethylbenz[a]anthracene 5,6-oxide + H2O + NADP+  (cytosol)
   Genes: CYP1A1 or CYP3A7-CYP3A51P

49. HMR_7058, EC 3.3.2.9
   7,12-dimethylbenz[a]anthracene 5,6-oxide + H2O => trans-5,6-dihydro-5,6-dihydroxy-7,12-dimethylbenz[a]anthracene  (cytosol)
   Genes: EPHX1

50. HMR_7059, EC 1.1.1.146, 1.1.1.184, 1.3.1.20
   4-(n-nitrosomethylamino)-1-(3-pyridyl)-1-butanone + H+ + NADPH => 4-(methylnitrosamino)-1-(3-pyridyl)-1-butanol + NADP+  (cytosol)
   Genes: AKR1C2 or CBR1 or CBR3 or AKR1C1 or AKR1C3

51. HMR_7060, EC 1.14.14.1
   4-(n-nitrosomethylamino)-1-(3-pyridyl)-1-butanone + H+ + NADPH + O2 => 4-[(hydroxymethyl)nitrosoamino]-1-(3-pyridinyl)-1-butanone + H2O + NADP+  (cytosol)
   Genes: CYP1A1 or CYP3A7-CYP3A51P

52. HMR_7061, EC 1.14.14.1
   4-(n-nitrosomethylamino)-1-(3-pyridyl)-1-butanone + H+ + NADPH + O2 => 4-hydroxy-4-(methylnitrosoamino)-1-(3-pyridinyl)-1-butanone + H2O + NADP+  (cytosol)
   Genes: CYP2D6

53. HMR_7078, EC 1.14.14.1
   1-nitronaphthalene + 2 H+ + NADPH + O2 => 1-nitronaphthalene-5,6-oxide + H2O + NADP+  (cytosol)
   Genes: CYP1A1 or CYP3A7-CYP3A51P

54. HMR_7081, EC 3.3.2.9
   1-nitronaphthalene-5,6-oxide + H2O => 1-nitro-5,6-dihydroxy-dihydronaphthalene  (cytosol)
   Genes: EPHX1

55. HMR_7082, EC 1.14.14.1
   1-nitronaphthalene + 2 H+ + NADPH + O2 => 1-nitronaphthalene-7,8-oxide + H2O + NADP+  (cytosol)
   Genes: CYP1A1 or CYP3A7-CYP3A51P

56. HMR_7088, EC 1.14.14.1
   1,1-dichloroethylene + H+ + NADPH + O2 => 2,2-dichloroacetaldehyde + H2O + NADP+  (cytosol)
   Genes: CYP1A1 or CYP3A7-CYP3A51P

57. HMR_7099, EC 1.14.14.1
   1,2-dibromoethane + NADPH + O2 => 2-bromoacetaldehyde + H2O + hydrobromic acid + NADP+  (cytosol)
   Genes: CYP2E1

58. HMR_7688, EC 2.8.2.1
   PAPS + PNP => 4-nitrophenyl-sulfate + H+ + PAP  (cytosol)
   Genes: SULT1A1 or SULT1A4 or SULT1A3

59. HMR_6535, EC 1.11.1.7
   H2O + hypochlorite <=> chloride + H+ + H2O2  (cytosol)
   Genes: PRDX6 or PXDN
   Evidence: PMID 10753880

60. HMR_6536, EC 1.11.1.7
   H+ + hypochlorite + nitrite <=> H2O + nitryl-chloride  (cytosol)
   Genes: PRDX6 or PXDN
   Evidence: PMID 9450756

61. HMR_9569, EC 3.1.3.1, 3.1.3.2, 3.1.3.41
   4-nitrophenyl-phosphate + H2O => Pi + PNP  (extracellular)
   Genes: ALDH3B1 or ACP5 or ACP2 or ACP1 or PXYLP1 or ACP6 or ALDH1A3
   Evidence: PMID 11797369, 1730777, 388794